A KEGG organism pathway
Organism: Geobacillus sp. JS12 (Prokaryotes > Bacteria > Bacilli > Geobacillus)
Projected from a reference pathway through KEGG orthologs, so not all of it need apply to this organism.

Reactions
* Nitric oxide => Nitrous oxide. 2 Nitric oxide + 2 Ferrocytochrome c + 2 H+ <=> Nitrous oxide + 2 Ferricytochrome c + H2O (R00294, EC 1.7.2.5). Catalysed by nitric oxide reductase subunit B: A0V43_01185.
* Nitrate <=> Nitrite. Nitrite + Acceptor + H2O <=> Nitrate + Reduced acceptor (R00798, EC 1.7.99.-). Catalysed by nitrate reductase / nitrite oxidoreductase, alpha subunit: A0V43_06445; nitrate reductase gamma subunit: A0V43_06450.
* Nitrate => Nitrite. Nitrate + Hydroquinone <=> Nitrite + Quinone + H2O (R09497, EC 1.7.5.1). Catalysed by nitrate reductase / nitrite oxidoreductase, alpha subunit: A0V43_06445; nitrate reductase gamma subunit: A0V43_06450.
* Ammonia => L-Glutamine. ATP + L-Glutamate + Ammonia <=> ADP + Orthophosphate + L-Glutamine (R00253, EC 6.3.1.2). Catalysed by glutamine synthetase: A0V43_03770, A0V43_05505.
* L-Glutamate <=> Ammonia. L-Glutamate + NAD+ + H2O <=> 2-Oxoglutarate + Ammonia + NADH + H+ (R00243, EC 1.4.1.2). Catalysed by glutamate dehydrogenase: A0V43_09150, A0V43_16360.
* L-Glutamate <=> Ammonia. L-Glutamate + NADP+ + H2O <=> 2-Oxoglutarate + Ammonia + NADPH + H+ (R00248, EC 1.4.1.13). Catalysed by glutamate synthase (NADPH) small chain: A0V43_04370.
* L-Glutamine => L-Glutamate. 2 L-Glutamate + NADP+ <=> L-Glutamine + 2-Oxoglutarate + NADPH + H+ (R00114, EC 1.4.1.13). Catalysed by glutamate synthase (NADPH) small chain: A0V43_04370.
* 2-Nitropropane => Nitrite. Ethylnitronate + Oxygen + Reduced FMN <=> Acetaldehyde + Nitrite + FMN + H2O (R00025, EC 1.13.12.16). Catalysed by nitronate monooxygenase: A0V43_06675.

Other genes on the map
* A0V43_06640: MFS transporter [K02575]

The pathway described above: Nitrogen metabolism - Geobacillus sp. JS12
KEGG pathway gej00910
Class: Metabolism > Energy metabolism
